AGORA2 Escherichia coli TW11039: Glycolysis/gluconeogenesis
Organism: Escherichia coli TW11039
33 reactions and 40 genes.

- H2O + Salicin 6-phosphate → 2-(Hydroxymethyl)phenol + D-Glucose 6-phosphate in the cytosol. 6-phospho-beta-glucosidase (EC 3.2.1.86), encoded by ECTW11039_RS07260. MetaNetX MNXR68225.
- D-Glucose 6-phosphate ⇌ beta-D-glucose 6-phosphate in the cytosol. alpha-D-Glucose 6-phosphate ketol-isomerase (EC 5.3.1.9), encoded by ECTW11039_RS01445. MetaNetX MNXR69084.
- beta-D-glucose 6-phosphate ⇌ D-Fructose 6-phosphate in the cytosol. beta-D-Glucose 6-phosphate ketol-isomerase (EC 5.3.1.9), encoded by ECTW11039_RS01445. MetaNetX MNXR82946.
- ATP + D-Fructose 6-phosphate → ADP + D-Fructose 1,6-bisphosphate + H+ in the cytosol. Phosphofructokinase (EC 2.7.1.11), encoded by 1005518.3.2721_23.peg or 1005518.3.5326_22.peg. MetaNetX MNXR102507.
- D-Fructose 1,6-bisphosphate ⇌ Dihydroxyacetone phosphate + Glyceraldehyde 3-phosphate in the cytosol. Fructose-Bisphosphate Aldolase (EC 4.1.2.13), encoded by 1005518.3.3234_4.peg or 1005518.3.4196_5.peg or 1005518.3.4875_5.peg. Rhea 14732; KEGG R01068; MetaNetX MNXR99459.
- Dihydroxyacetone phosphate ⇌ Glyceraldehyde 3-phosphate in the cytosol. Triose-Phosphate Isomerase (EC 5.3.1.1), encoded by 1005518.3.5330_45.peg. KEGG R01015; MetaNetX MNXR104918.
- Glyceraldehyde 3-phosphate + NAD+ + phosphate ⇌ 3-Phospho-D-glyceroyl phosphate + H+ + NADH in the cytosol. Glyceraldehyde-3-Phosphate Dehydrogenase (EC 1.2.1.12, 1.2.1.59), no gene assigned. Rhea 10303; KEGG R01061; MetaNetX MNXR100040.
- 3-Phospho-D-glyceroyl phosphate + H2O → 3-Phospho-D-glycerate + H+ + phosphate in the cytosol. Acylphosphatase (EC 3.6.1.7), encoded by ECTW11039_RS19160. KEGG R01515; MetaNetX MNXR95410.
- 3-Phospho-D-glycerate + ATP ⇌ 3-Phospho-D-glyceroyl phosphate + ADP in the cytosol. Phosphoglycerate Kinase (EC 2.7.2.3), encoded by 1005518.3.4197_30.peg. Rhea 14804; KEGG R01512; MetaNetX MNXR102538.
- D-Glycerate 2-phosphate ⇌ 3-Phospho-D-glycerate in the cytosol. Phosphoglycerate Mutase (EC 5.4.2.1, 5.4.2.11, 5.4.2.12), encoded by 1005518.3.1221_33.peg or 1005518.3.355_33.peg or 1005518.3.5030_34.peg. Rhea 15904; KEGG R01518; MetaNetX MNXR102547.
- D-Fructose 1,6-bisphosphate + H2O → D-Fructose 6-phosphate + phosphate in the cytosol. Fructose-Bisphosphatase (EC 3.1.3.11), encoded by 1005518.3.4206_10.peg or 1005518.3.5336_10.peg or 1005518.3.5646_8.peg. MetaNetX MNXR99465.
- D-Glucose 6-phosphate ⇌ D-Fructose 6-phosphate in the cytosol. Glucose-6-Phosphate Isomerase (EC 5.3.1.9), encoded by 1005518.3.5406_27.peg. MetaNetX MNXR102535.
- beta D-Glucose 1-phosphate ⇌ beta-D-glucose 6-phosphate in the cytosol. phosphoglucomutase (EC 5.4.2.2), encoded by ECTW11039_RS15730. MetaNetX MNXR6562.
- D-Glucose 1-phosphate ⇌ D-Glucose 6-phosphate in the cytosol. Phosphoglucomutase (EC 5.4.2.2, 5.4.2.5, 5.4.2.8), encoded by ECTW11039_RS20855. KEGG R08639; MetaNetX MNXR102548.
- H2O + Salicin 6-phosphate → 2-(Hydroxymethyl)phenol + beta-D-glucose 6-phosphate in the cytosol. Salicin 6 phosphate glucohydrolase (EC 3.2.1.86), encoded by ECTW11039_RS08265 or ECTW11039_RS07260. MetaNetX MNXR54928.
- Arbutin 6-phosphate + H2O → D-Glucose 6-phosphate + Hydroquinone in the cytosol. Arbutin 6-phosphate glucohydrolase (EC 3.2.1.86), encoded by ECTW11039_RS07260. MetaNetX MNXR80352.
- Arbutin 6-phosphate + H2O → beta-D-glucose 6-phosphate + Hydroquinone in the cytosol. Arbutin 6-phosphate glucohydrolase (EC 3.2.1.86), encoded by ECTW11039_RS08265 or ECTW11039_RS07260. MetaNetX MNXR79708.
- Acetate + ATP + CoA → Acetyl-CoA + AMP + Diphosphate in the cytosol. Acetyl Coenzyme A Synthetase (EC 6.2.1.1), encoded by ECTW11039_RS01145. Rhea 23179; KEGG R00235; MetaNetX MNXR95413.
- S-Acetyldihydrolipoamide + CoA ⇌ Acetyl-CoA + dihydrolipoamide in the cytosol. pyruvate dehydrogenase (dihydrolipoamide) reversible (EC 2.3.1.12), encoded by ECTW11039_RS23955. MetaNetX MNXR55828.
- dihydrolipoamide + NAD+ → H+ + lipoamide + NADH in the cytosol. pyruvate dehydrogenase (dihydrolipoamide dehydrogenase) (EC 1.8.1.4), encoded by ECTW11039_RS23950 or ECTW11039_RS23950 or ECTW11039_RS22710. MetaNetX MNXR55548.
- Ethanol + NAD+ ⇌ Acetaldehyde + H+ + NADH in the cytosol. alcohol dehydrogenase (ethanol) (EC 1.1.1.1, 1.1.1.71), encoded by ECTW11039_RS15045 or ECTW11039_RS00175 or ECTW11039_RS03325 or ECTW11039_RS22545 or ECTW11039_RS16540. Rhea 25293; KEGG R00754; MetaNetX MNXR95725.
- 6-Phospho-beta-D-glucosyl-(1,4)-D-glucose + H2O → D-Glucose 6-phosphate + D-glucose in the cytosol. 6-phospho-beta-glucosidase (EC 3.2.1.86), encoded by ECTW11039_RS07260. MetaNetX MNXR93692.
- beta D-glucose ⇌ D-glucose in the cytosol. aldose 1-epimerase (glucose), reversible (EC 5.1.3.3), encoded by ECTW11039_RS20515. MetaNetX MNXR93728.
- ATP + D-glucose → ADP + D-Glucose 6-phosphate + H+ in the cytosol. Hexokinase (D-Glucose:ATP) (EC 2.7.1.1, 2.7.1.2), encoded by ECTW11039_RS09970. Rhea 17828; KEGG R00299; MetaNetX MNXR100612.
- D-Glycerate 2-phosphate ⇌ H2O + Phosphoenolpyruvate in the cytosol. Enolase (EC 4.2.1.11), encoded by 1005518.3.4025_3.peg. Rhea 10167; KEGG R00658; MetaNetX MNXR97932.
- ADP + H+ + Phosphoenolpyruvate → ATP + Pyruvate in the cytosol. Pyruvate Kinase (EC 2.7.1.40), encoded by 1005518.3.2672_36.peg or 1005518.3.2863_36.peg. Rhea 18160; KEGG R00200; MetaNetX MNXR103371.
- L-lactate + NAD+ ⇌ H+ + NADH + Pyruvate in the cytosol. L-Lactate Dehydrogenase (EC 1.1.1.27), encoded by ECTW11039_RS03250. Rhea 23447; KEGG R00703; MetaNetX MNXR101040.
- ATP + H2O + Pyruvate → AMP + 2 H+ + Phosphoenolpyruvate + phosphate in the cytosol. phosphoenolpyruvate synthase (EC 2.7.9.2), encoded by ECTW11039_RS13940. MetaNetX MNXR4414.
- ATP + D-Fructose 1-phosphate → ADP + D-Fructose 1,6-bisphosphate + H+ in the cytosol. fructose-1-phosphate kinase (EC 2.7.1.56), encoded by ECTW11039_RS11005 and unknown gene. MetaNetX MNXR2301.
- D-Glucose 1-phosphate + H2O → D-glucose + phosphate in the cytosol. Glucose-1-phosphatase, irreversible, encoded by ECTW11039_RS18765.
- ATP + D-Glucose 1-phosphate + H+ → ADP alpha-D-glucoside(2-) + Diphosphate in the cytosol. glucose-1-phosphate adenylyltransferase (EC 2.7.7.27), encoded by ECTW11039_RS04295 and unknown gene. MetaNetX MNXR33815.
- ATP + beta D-glucose → ADP + beta-D-glucose 6-phosphate + H+ in the cytosol. ATPD-glucose 6-phosphotransferase (EC 2.7.1.1), encoded by ECTW11039_RS09970. MetaNetX MNXR5673.
- ATP + D-Tagatose 6-phosphate → ADP + H+ + D-Tagatose 1,6-biphosphate in the cytosol. Phosphofructokinase (EC 2.7.1.11), encoded by (ECTW11039_RS11005 and unknown gene) or ECTW11039_RS01880. MetaNetX MNXR4173.